rc_C_griseus (natJimenez/eukaryo_methods): Retinol metabolism
Organism: an organism or community that the file does not name
23 reactions and 39 genes.
The model file names no subsystems; reactions are grouped by the subsystem or pathway that their identifiers have in BiGG, VMH, KEGG or MetaCyc, so a group may be only a fragment of its pathway.

1. beta,beta-carotene 15,15'-dioxygenase;beta-carotene 15,15prime-dioxygenase, EC 1.13.11.63
   beta-carotene + oxygen -> 2 all-trans-retinal  (system)
   Genes: EGV94146.1
   Rhea 32888; KEGG R00032

2. all-trans-retinal dehydrogenase, EC 1.2.1.36
   NAD+ + all-trans-retinal + H2O -> NADH + 2 H+ + all-trans-retinoate  (system)
   Genes: EGV99895.1 or EGW02516.1 or EGW02517.1 or EGW06556.1 or EGW14239.1
   Rhea 16177; KEGG R02123

3. retinal:oxygen oxidoreductase, EC 1.2.3.1
   oxygen + all-trans-retinal + H2O <-> hydrogen peroxide + all-trans-retinoate  (system)
   Genes: EGV99450.1 or EGW09293.1 or EGW11977.1 or EGW11978.1 or EGV92176.1 or EGV99451.1
   Rhea 22523; KEGG R02125

4. R02902, EC 2.4.1.17
   all-trans-retinoate + UDP-alpha-D-glucuronate -> all-trans-Retinoyl-beta-glucuronide + UDP  (system)
   KEGG R02902

5. R08390, EC 1.14.14.1, 1.14.14.-
   [Reduced NADPH---hemoprotein reductase] + oxygen + all-trans-retinoate -> [Oxidized NADPH---hemoprotein reductase] + all-trans-18-Hydroxyretinoic acid + H2O  (system)
   KEGG R08390

6. R08392, EC 1.14.14.1, 1.14.14.-
   [Reduced NADPH---hemoprotein reductase] + oxygen + all-trans-retinoate <-> [Oxidized NADPH---hemoprotein reductase] + all-trans-4-Hydroxyretinoic acid + H2O  (system)
   KEGG R08392

7. R08391, EC 1.14.14.1, 1.14.14.-
   NADPH + oxygen + H+ + all-trans-retinoate -> all-trans-5,6-Epoxyretinoic acid + NADP+ + H2O  (system)
   KEGG R08391

8. all-trans-retinol dehydrogenase;NADP-retinol dehydrogenase;all-trans-retinol dehydrogenase (NADP), EC 1.1.1.300
   all-trans-retinol + NADP+ <-> NADPH + H+ + all-trans-retinal  (system)
   Rhea 25036; KEGG R08379

9. all-trans-retinol dehydrogenase, EC 1.1.1.105
   all-trans-retinol + NAD+ <-> NADH + H+ + all-trans-retinal  (system)
   Genes: EGV97044.1 or EGW02255.1 or EGW12483.1 or EGW12484.1 or EGW12485.1 or EGW12486.1 or EGW13887.1 or EGW14485.1
   Evidence: PMID 5972368, 12372410, 18926804
   Rhea 21287; KEGG R02124

10. 9-cis retinol dehydrogenase
   9-cis-retinol + NAD+ <-> 9-cis-retinal + NADH + H+  (system)
   Genes: EGW12535.1
   KEGG R08382

11. all-trans-retinol 13,14-reductase, EC 1.3.99.23
   all-trans-retinol + Donor-H2 -> an oxidized electron carrier + all-trans-13,14-dihydroretinol  (system)
   Genes: EGV93199.1
   Rhea 19195; KEGG R07163

12. RETINOL-O-FATTY-ACYLTRANSFERASE-RXN, EC 2.3.1.76
   ACYL-COA + all-trans-retinol <-> All-trans-Retinyl-Esters + CoA  (system)
   Genes: EGV92708.1 or EGV96982.1 or EGV92317.1 or EGV92318.1
   Rhea 11488; KEGG R02366

13. all-trans-retinyl-ester hydrolase, EC 3.1.1.64
   All-trans-Retinyl-Esters + H2O -> 11-cis-retinol + Fatty-Acids + H+  (system)
   Genes: EGV93975.1
   Rhea 31774; KEGG R08388

14. 11-cis-retinol:NAD+ oxidoreductase, EC 1.1.1.315, 1.1.1.-
   11-cis-retinol + NAD+ <-> 11-cis-retinal + NADH + H+  (system)
   Genes: EGW12485.1
   Rhea 42063; KEGG R03048

15. Palmitoyl-CoA:retinol O-acyltransferase, EC 2.3.1.76
   11-cis-retinol + palmitoyl-CoA <-> CoA + 11-cis-retinyl palmitate  (system)
   Genes: EGV92708.1
   KEGG R08381

16. phosphatidylcholine:retinol O-acyltransferase, EC 2.3.1.135
   Palmitoylphosphatidylcholine + 11-cis-retinol <-> 2-Acyl-sn-glycero-3-phosphocholine + 11-cis-retinyl palmitate  (system)
   Genes: EGV95976.1
   KEGG R08389

17. RXN-12547, EC 2.3.1.76
   all-trans-retinol + palmitoyl-CoA -> all-trans-retinyl palmitate + CoA  (system)
   Genes: EGV92708.1 or EGV96982.1 or EGV92317.1 or EGV92318.1
   Evidence: PMID 6826734, 7061433
   KEGG R02367

18. R08383, EC 1.1.1.-
   9-cis-Retinol + NADP+ <-> 9-cis-Retinal + NADPH + H+  (system)
   Genes: EGW11570.1 or EGW11568.1 or EGW11572.1 or EGV91863.1 or EGW14989.1 or EGW02736.1 or EGV91864.1 or EGW13332.1
   Rhea 54919; KEGG R08383

19. retinal:oxygen oxidoreductase, EC 1.2.3.1
   9-cis-Retinal + oxygen + H2O <-> 9-cis-Retinoic acid + hydrogen peroxide  (system)
   Genes: EGV99450.1 or EGW09293.1 or EGW11977.1 or EGW11978.1 or EGV92176.1 or EGV99451.1
   KEGG R08384

20. retinal:NAD+ oxidoreductase, EC 1.2.1.36
   9-cis-Retinal + NAD+ + H2O <-> 9-cis-Retinoic acid + NADH + H+  (system)
   Genes: EGW07916.1 or EGW06556.1 or EGW07431.1 or EGV99895.1 or EGW02517.1 or EGW02516.1 or EGV97701.1 or EGW14239.1
   Rhea 42087; KEGG R08385

21. phosphatidylcholine:retinol O-acyltransferase, EC 2.3.1.135
   Phosphatidylcholine + all-trans-retinol -> Retinyl ester + 2-Acyl-sn-glycero-3-phosphocholine  (system)
   Genes: EGV95976.1
   KEGG R08387

22. rxn03415
   Bathorhodopsin -> Lumirhodopsin  (system)
   KEGG R05041

23. rxn04144
   Lumirhodopsin -> Metarhodopsin  (system)
   KEGG R06194

Genes: EGV94146.1, EGV99895.1, EGW02516.1, EGW02517.1, EGW06556.1, EGW14239.1, EGW12535.1, EGV97044.1, EGW02255.1, EGW12483.1, EGW12484.1, EGW12485.1, EGW12486.1, EGW13887.1, EGW14485.1, EGV93975.1, EGV93199.1, EGV92708.1, EGV96982.1, EGV92317.1, EGV92318.1, EGV99450.1, EGW09293.1, EGW11977.1, EGW11978.1, EGV92176.1, EGV99451.1, EGW11570.1, EGW11568.1, EGW11572.1, EGV91863.1, EGW14989.1, EGW02736.1, EGV91864.1, EGW13332.1, EGW07916.1, EGW07431.1, EGV97701.1, EGV95976.1